L-methionine biosynthesis II (plants) in an organism or community that the file does not name
Subsystem of Bacteria_sp_5 (MetabioinfomicsLab/Sanguineti_2025_code), a genome-scale metabolic model of an organism or community that the file does not name. It holds 9 reactions and 1 gene.

1. O-Acetylhomoserine succinate-lyase (adding cysteine) (rxn03382_c0), EC 2.5.1.48
   Selenocysteine + O-Acetylhomoserine ⇌ H+ + Acetate + Selenocystathionine  (cytosol)
   Genes: mca_mca_bin_89263_contig_150162_1130_3

2. O-Acetyl-L-homoserine succinate-lyase (adding cysteine) (rxn02302_c0), EC 2.5.1.48
   L-Cysteine + O-Acetyl-L-homoserine ⇌ H+ + Acetate + Cystathionine  (cytosol)
   Genes: mca_mca_bin_89263_contig_150162_1130_3

3. O-Succinyl-L-homoserine succinate-lyase (adding cysteine) (rxn01816_c0), EC 2.5.1.48
   H+ + Cystathionine + Succinate ⇌ L-Cysteine + O-Succinyl-L-homoserine  (cytosol)
   Genes: mca_mca_bin_89263_contig_150162_1130_3

4. O-Succinyl-L-homoserine succinate-lyase (adding cysteine) (rxn15395_c0), EC 2.5.1.48
   L-Cysteine + O-Succinyl-L-homoserine ⇌ H+ + Succinate + (2R)-2-azaniumyl-4-{[(2R)-2-azaniumyl-2-carboxylatoethyl]sulfanyl}butanoate  (cytosol)
   Genes: mca_mca_bin_89263_contig_150162_1130_3

5. O4-succinyl-L-homoserine:L-selenocysteine Se-(3-amino-3-carboxypropyl)transferase (rxn03383_c0), EC 2.5.1.48
   Selenocysteine + O-Succinylhomoserine ⇌ H+ + Succinate + Selenocystathionine  (cytosol)
   Genes: mca_mca_bin_89263_contig_150162_1130_3

6. O4-succinyl-L-homoserine:hydrogen sulfide S-(3-amino-3-carboxypropyl)transferase (rxn05957_c0), EC 2.5.1.48
   H2S + O-Succinyl-L-homoserine ⇌ Homocysteine + Succinate  (cytosol)
   Genes: mca_mca_bin_89263_contig_150162_1130_3

7. O-phosphorylhomoserine:selenocysteine Se-(3-amino-3-carboxypropyl)transferase (rxn06820_c0), EC 2.5.1.48
   Selenocysteine + O-Phosphorylhomoserine ⇌ Phosphate + H+ + Selenocystathionine  (cytosol)
   Genes: mca_mca_bin_89263_contig_150162_1130_3

8. O-succinylhomoserine lyase (methanethiol) (rxn09948_c0), EC 2.5.1.48
   O-Succinyl-L-homoserine + MTTL → H+ + L-Methionine + Succinate  (cytosol)
   Genes: mca_mca_bin_89263_contig_150162_1130_3

9. O-phosphorylhomoserine:selenocysteine Se-(3-amino-3-carboxypropyl)transferase (rxn15500_c0), EC 2.5.1.48
   Selenocysteine + O-Phospho-L-homoserine → Phosphate + Selenocystathionine  (cytosol)
   Genes: mca_mca_bin_89263_contig_150162_1130_3